Pathway: Biosynthesis of cofactors - Rubrobacter tropicus
KEGG pathway rub01240
Organism: Rubrobacter tropicus (Prokaryotes > Bacteria > Actinomycetota > Rubrobacter)
Genes are placed on KEGG's reference pathway by orthology. The organism may not use every step.
Class: Pathway map

## Menaquinone biosynthesis, chorismate (+ polyprenyl-PP) => menaquinol (module M00116, complete in this genome)
1) Chorismate <=> Isochorismate (R01717, EC 5.4.4.2). Catalysed by menaquinone-specific isochorismate synthase: GBA63_16240.
2) Isochorismate => 2-Succinyl-5-enolpyruvyl-6-hydroxy-3-cyclohexene-1-carboxylate. Isochorismate + 2-Oxoglutarate <=> 2-Succinyl-5-enolpyruvyl-6-hydroxy-3-cyclohexene-1-carboxylate + CO2 (R08165, EC 2.2.1.9). Catalysed by 2-succinyl-5-enolpyruvyl-6-hydroxy-3-cyclohexene-1-carboxylate synthase: menD (GBA63_16235).
3) 2-Succinyl-5-enolpyruvyl-6-hydroxy-3-cyclohexene-1-carboxylate => (1R,6R)-6-Hydroxy-2-succinylcyclohexa-2,4-diene-1-carboxylate. 2-Succinyl-5-enolpyruvyl-6-hydroxy-3-cyclohexene-1-carboxylate <=> (1R,6R)-6-Hydroxy-2-succinylcyclohexa-2,4-diene-1-carboxylate + Pyruvate (R08166, EC 4.2.99.20). Catalysed by 2-succinyl-6-hydroxy-2,4-cyclohexadiene-1-carboxylate synthase: menH (GBA63_16225).
4) (1R,6R)-6-Hydroxy-2-succinylcyclohexa-2,4-diene-1-carboxylate => 2-Succinylbenzoate. 2-Succinylbenzoate + H2O <=> (1R,6R)-6-Hydroxy-2-succinylcyclohexa-2,4-diene-1-carboxylate (R04031, EC 4.2.1.113). Catalysed by o-succinylbenzoate synthase: menC (GBA63_16205).
5) 2-Succinylbenzoate => 2-Succinylbenzoyl-CoA. ATP + 2-Succinylbenzoate + CoA <=> AMP + Diphosphate + 2-Succinylbenzoyl-CoA (R04030, EC 6.2.1.26). Catalysed by o-succinylbenzoate---CoA ligase: menE (GBA63_16195).
6) 2-Succinylbenzoyl-CoA => 1,4-Dihydroxy-2-naphthoyl-CoA. 2-Succinylbenzoyl-CoA <=> 1,4-Dihydroxy-2-naphthoyl-CoA + H2O (R07263, EC 4.1.3.36). Catalysed by naphthoate synthase: menB (GBA63_16210).
7) 1,4-Dihydroxy-2-naphthoyl-CoA => 1,4-Dihydroxy-2-naphthoate. 1,4-Dihydroxy-2-naphthoyl-CoA + H2O <=> 1,4-Dihydroxy-2-naphthoate + CoA (R07262, EC 3.1.2.28). Catalysed by 1,4-dihydroxy-2-naphthoyl-CoA hydrolase: GBA63_01265.
8) 1,4-Dihydroxy-2-naphthoate + all-trans-Polyprenyl diphosphate => Demethylmenaquinol. all-trans-Polyprenyl diphosphate + 1,4-Dihydroxy-2-naphthoate <=> Demethylmenaquinol + Diphosphate + CO2 (R10757, EC 2.5.1.74). Catalysed by 1,4-dihydroxy-2-naphthoate polyprenyltransferase: menA (GBA63_12545).
9) Demethylmenaquinol => Menaquinol. Demethylmenaquinol + S-Adenosyl-L-methionine <=> Menaquinol + S-Adenosyl-L-homocysteine (R09736, EC 2.1.1.163). Catalysed by demethylmenaquinone methyltransferase / 2-methoxy-6-polyprenyl-1,4-benzoquinol methylase: GBA63_12580.

## Pyrimidine ribonucleotide biosynthesis, UMP => UDP/UTP,CDP/CTP (module M00052, complete in this genome)
1) UMP <=> UDP. ATP + UMP <=> ADP + UDP (R00158, EC 2.7.4.22). Catalysed by uridylate kinase: GBA63_10200.
2) UDP <=> UTP. ATP + UDP <=> ADP + UTP (R00156, EC 2.7.4.6). Catalysed by nucleoside-diphosphate kinase: GBA63_11025.
3) UTP => CTP. ATP + UTP + Ammonia <=> ADP + Orthophosphate + CTP (R00571, EC 6.3.4.2). Catalysed by CTP synthase: GBA63_10430. Alternatively: ATP + UTP + L-Glutamine + H2O <=> ADP + Orthophosphate + CTP + L-Glutamate (R00573, EC 6.3.4.2). Catalysed by CTP synthase: GBA63_10430.
4) CTP <=> CDP. ATP + CDP <=> ADP + CTP (R00570, EC 2.7.4.6). Catalysed by nucleoside-diphosphate kinase: GBA63_11025.

## Molybdenum cofactor biosynthesis, GTP => molybdenum cofactor (module M00880, complete in this genome)
1) GTP => (8S)-3',8-Cyclo-7,8-dihydroguanosine 5'-triphosphate. GTP + S-Adenosyl-L-methionine + Reduced acceptor <=> (8S)-3',8-Cyclo-7,8-dihydroguanosine 5'-triphosphate + 5'-Deoxyadenosine + L-Methionine + Acceptor (R09394, EC 4.1.99.22). Catalysed by GTP 3',8-cyclase: moaA (GBA63_07655).
2) (8S)-3',8-Cyclo-7,8-dihydroguanosine 5'-triphosphate => Precursor Z. (8S)-3',8-Cyclo-7,8-dihydroguanosine 5'-triphosphate + H2O <=> Precursor Z + Diphosphate (R11372, EC 4.6.1.17). Catalysed by cyclic pyranopterin monophosphate synthase: moaC (GBA63_12690).
3) Precursor Z => Molybdopterin. Precursor Z + 2 Thiocarboxy-[sulfur-carrier protein] <=> Molybdopterin + 2 Sulfur-carrier protein (R09395, EC 2.8.1.12). Catalysed by molybdopterin synthase catalytic subunit: GBA63_03285.
4) Molybdopterin => Adenylated molybdopterin. ATP + Molybdopterin <=> Diphosphate + Adenylated molybdopterin (R09726, EC 2.7.7.75). Catalysed by molybdopterin adenylyltransferase: GBA63_08490.
5) Adenylated molybdopterin => Molybdoenzyme molybdenum cofactor. Adenylated molybdopterin + Molybdate <=> Molybdoenzyme molybdenum cofactor + AMP + H2O (R09735, EC 2.10.1.1). Catalysed by molybdopterin molybdotransferase: GBA63_16860.

## Adenine ribonucleotide biosynthesis, IMP => ADP,ATP (module M00049, complete in this genome)
1) IMP => N6-(1,2-Dicarboxyethyl)-AMP. GTP + IMP + L-Aspartate <=> GDP + Orthophosphate + N6-(1,2-Dicarboxyethyl)-AMP (R01135, EC 6.3.4.4). Catalysed by adenylosuccinate synthase: GBA63_07310.
2) N6-(1,2-Dicarboxyethyl)-AMP => AMP. N6-(1,2-Dicarboxyethyl)-AMP <=> Fumarate + AMP (R01083, EC 4.3.2.2). Catalysed by adenylosuccinate lyase: GBA63_07330.
3) AMP => ADP. ATP + AMP <=> 2 ADP (R00127, EC 2.7.4.3). Catalysed by adenylate kinase: GBA63_04550, GBA63_14085.
4) ADP => ATP. ATP + NDP <=> ADP + Nucleoside triphosphate (R00331, EC 2.7.4.6). Catalysed by nucleoside-diphosphate kinase: GBA63_11025.

## C1-unit interconversion, prokaryotes (module M00140, complete in this genome)
1) Tetrahydrofolate => 5,10-Methylenetetrahydrofolate. 5,10-Methylenetetrahydrofolate + Glycine + H2O <=> Tetrahydrofolate + L-Serine (R00945, EC 2.1.2.1). Catalysed by glycine hydroxymethyltransferase: GBA63_11630.
2) 5,10-Methylenetetrahydrofolate <=> 5,10-Methenyltetrahydrofolate. 5,10-Methylenetetrahydrofolate + NADP+ <=> 5,10-Methenyltetrahydrofolate + NADPH (R01220, EC 1.5.1.5). Catalysed by methylenetetrahydrofolate dehydrogenase (NADP+) / methenyltetrahydrofolate cyclohydrolase: folD (GBA63_11895).
3) 5,10-Methenyltetrahydrofolate <=> 10-Formyltetrahydrofolate. 5,10-Methenyltetrahydrofolate + H2O <=> 10-Formyltetrahydrofolate + H+ (R01655, EC 3.5.4.9). Catalysed by methylenetetrahydrofolate dehydrogenase (NADP+) / methenyltetrahydrofolate cyclohydrolase: folD.
4) 10-Formyltetrahydrofolate => Tetrahydrofolate. Tetrahydrofolate + Formate + ATP <=> ADP + Orthophosphate + 10-Formyltetrahydrofolate (R00943, EC 6.3.4.3). Catalysed by formate--tetrahydrofolate ligase: GBA63_03830.

## Lipoic acid biosynthesis, plants and bacteria, octanoyl-ACP => dihydrolipoyl-E2/H (module M00881, complete in this genome)
1) Octanoyl-[acp] => [Lipoyl-carrier protein E2]-N6-octanoyl-L-lysine. Octanoyl-[acp] + Lipoyl-carrier protein E2 <=> [Lipoyl-carrier protein E2]-N6-octanoyl-L-lysine + Acyl-carrier protein (R12427, EC 2.3.1.181). Catalysed by lipoyl(octanoyl) transferase: lipB (GBA63_03340).
2) [Lipoyl-carrier protein E2]-N6-octanoyl-L-lysine => Enzyme N6-(dihydrolipoyl)lysine. [Lipoyl-carrier protein E2]-N6-octanoyl-L-lysine + [Fe-S] cluster scaffold protein carrying a [4Fe-4S]2+ cluster + 2 S-Adenosyl-L-methionine + 2 Reduced [2Fe-2S] ferredoxin + 8 H+ <=> Enzyme N6-(dihydrolipoyl)lysine + [Fe-S] cluster scaffold protein + 2 Hydrogen sulfide + 4 Fe2+ + 2 L-Methionine + 2 5'-Deoxyadenosine + 2 Oxidized [2Fe-2S] ferredoxin (R12423, EC 2.8.1.8). Catalysed by lipoyl synthase: lipA (GBA63_03330).
3) From the substrate of step 1: Octanoyl-[acp] => [Glycine cleavage system H]-N6-octanoyl-L-lysine. Octanoyl-[acp] + Glycine cleavage system H <=> [Glycine cleavage system H]-N6-octanoyl-L-lysine + Acyl-carrier protein (R12428, EC 2.3.1.181). Catalysed by lipoyl(octanoyl) transferase: lipB.
4) [Glycine cleavage system H]-N6-octanoyl-L-lysine => Dihydrolipoylprotein. [Glycine cleavage system H]-N6-octanoyl-L-lysine + [Fe-S] cluster scaffold protein carrying a [4Fe-4S]2+ cluster + 2 S-Adenosyl-L-methionine + 2 Reduced [2Fe-2S] ferredoxin + 8 H+ <=> Dihydrolipoylprotein + [Fe-S] cluster scaffold protein + 2 Hydrogen sulfide + 4 Fe2+ + 2 L-Methionine + 2 5'-Deoxyadenosine + 2 Oxidized [2Fe-2S] ferredoxin (R12424, EC 2.8.1.8). Catalysed by lipoyl synthase: lipA.

## Cobalamin biosynthesis, anaerobic, uroporphyrinogen III => sirohydrochlorin => cobyrinate a,c-diamide (module M00924, partly present)
1) Uroporphyrinogen III => Precorrin 2. 2 S-Adenosyl-L-methionine + Uroporphyrinogen III <=> 2 S-Adenosyl-L-homocysteine + Precorrin 2 (R03194, EC 2.1.1.107). Catalysed by uroporphyrinogen III methyltransferase / synthase: cobA (GBA63_12670).
2) Precorrin 2 => Sirohydrochlorin. Precorrin 2 + NAD+ <=> Sirohydrochlorin + NADH + H+ (R03947, EC 1.3.1.76). Catalysed by precorrin-2 dehydrogenase: GBA63_12685.
3) Sirohydrochlorin => Cobalt-sirohydrochlorin. Sirohydrochlorin + Cobalt ion <=> Cobalt-sirohydrochlorin + 2 H+ (R05807, EC 4.99.1.3). Catalysed by sirohydrochlorin cobaltochelatase: GBA63_05965.
4) Cobalt-sirohydrochlorin => Cobalt-factor III. Cobalt-sirohydrochlorin + S-Adenosyl-L-methionine <=> Cobalt-factor III + S-Adenosyl-L-homocysteine (R05808, EC 2.1.1.151). Catalysed by precorrin-2/cobalt-factor-2 C20-methyltransferase: cobI (GBA63_05930).
5) Cobalt-factor III => Cobalt-precorrin 4. S-Adenosyl-L-methionine + Cobalt-factor III + Reduced acceptor <=> S-Adenosyl-L-homocysteine + Cobalt-precorrin 4 + Acceptor (R11580, EC 2.1.1.272). Catalysed by cobalt-precorrin 5A hydrolase / cobalt-factor III methyltransferase / precorrin-3B C17-methyltransferase: cobJ (GBA63_05950).
6) Cobalt-precorrin 4 => Cobalt-precorrin 5A. Cobalt-precorrin 4 + S-Adenosyl-L-methionine <=> Cobalt-precorrin 5A + S-Adenosyl-L-homocysteine (R05810, EC 2.1.1.271). Catalysed by precorrin-4/cobalt-precorrin-4 C11-methyltransferase: cobM (GBA63_05935).
7) Cobalt-precorrin 5A => Cobalt-precorrin 5B. Cobalt-precorrin 5A + H2O <=> Cobalt-precorrin 5B + Acetaldehyde (R07772, EC 3.7.1.12). Catalysed by cobalt-precorrin 5A hydrolase / cobalt-factor III methyltransferase / precorrin-3B C17-methyltransferase: cobJ.
8) Cobalt-precorrin 5B => Cobalt-precorrin 6. Cobalt-precorrin 5B + S-Adenosyl-L-methionine <=> Cobalt-precorrin 6 + S-Adenosyl-L-homocysteine (R07773, EC 2.1.1.195). Catalysed by cobalt-precorrin-5B (C1)-methyltransferase: GBA63_05940.
9) Cobalt-precorrin 6 => Cobalt-dihydro-precorrin 6. Reaction R05812. No gene is listed for this step.
10) Cobalt-dihydro-precorrin 6 => Cobalt-precorrin 7. Cobalt-dihydro-precorrin 6 + S-Adenosyl-L-methionine <=> Cobalt-precorrin 7 + S-Adenosyl-L-homocysteine + CO2 (R07774, EC 2.1.1.196). Catalysed by precorrin-6B C5,15-methyltransferase / cobalt-precorrin-6B C5,C15-methyltransferase: cbiE (GBA63_05945).
11) Cobalt-precorrin 7 => Cobalt-precorrin 8. Cobalt-precorrin 7 + S-Adenosyl-L-methionine <=> Cobalt-precorrin 8 + S-Adenosyl-L-homocysteine (R07775, EC 2.1.1.289). Catalysed by precorrin-6B C5,15-methyltransferase / cobalt-precorrin-6B C5,C15-methyltransferase: cbiE.
12) Cobalt-precorrin 8 <=> Cobyrinate (R05814, EC 5.4.99.60). Catalysed by precorrin-8X/cobalt-precorrin-8 methylmutase: GBA63_05960.
13) Cobyrinate => Cob(II)yrinate a,c diamide. Cobyrinate + 2 L-Glutamine + 2 ATP + 2 H2O <=> Cob(II)yrinate a,c diamide + 2 L-Glutamate + 2 ADP + 2 Orthophosphate (R05815, EC 6.3.5.11). Catalysed by cobyrinic acid a,c-diamide synthase: GBA63_05925.

## Cobalamin biosynthesis, cobyrinate a,c-diamide => cobalamin (module M00122, partly present)
1) Cob(II)yrinate a,c diamide => Adenosyl cobyrinate a,c diamide. 2 ATP + 2 Cob(II)yrinate a,c diamide + [Reduced NADPH---hemoprotein reductase] <=> 2 Triphosphate + 2 Adenosyl cobyrinate a,c diamide + [Oxidized NADPH---hemoprotein reductase] (R12184, EC 2.5.1.17). Catalysed by cob(I)alamin adenosyltransferase: GBA63_21215; cob(I)alamin adenosyltransferase: cobO (GBA63_05920).
2) Adenosyl cobyrinate a,c diamide => Adenosyl cobyrinate hexaamide. Adenosyl cobyrinate a,c diamide + 4 L-Glutamine + 4 ATP + 4 H2O <=> Adenosyl cobyrinate hexaamide + 4 L-Glutamate + 4 Orthophosphate + 4 ADP (R05225, EC 6.3.5.10). Catalysed by adenosylcobyric acid synthase: GBA63_05900.
3) Adenosyl cobyrinate hexaamide => Adenosyl cobinamide. ATP + Adenosyl cobyrinate hexaamide + (R)-1-Aminopropan-2-ol <=> ADP + Orthophosphate + Adenosyl cobinamide (R07302, EC 6.3.1.10). Catalysed by adenosylcobinamide-phosphate synthase: cobD (GBA63_09270).
4) Adenosyl cobinamide => Adenosyl cobinamide phosphate. Adenosyl cobinamide + ATP <=> Adenosyl cobinamide phosphate + ADP (R05221, EC 2.7.1.156). Catalysed by adenosylcobinamide kinase / adenosylcobinamide-phosphate guanylyltransferase: GBA63_09280. Alternatively: Adenosyl cobinamide + GTP <=> Adenosyl cobinamide phosphate + GDP (R06558, EC 2.7.1.156). Catalysed by adenosylcobinamide kinase / adenosylcobinamide-phosphate guanylyltransferase: GBA63_09280.
  Alternative to steps 3-4: Adenosyl cobyrinate hexaamide => Adenosyl cobinamide phosphate. Adenosyl cobyrinate hexaamide + D-1-Aminopropan-2-ol O-phosphate + ATP <=> Adenosyl cobinamide phosphate + ADP + Orthophosphate (R06529, EC 6.3.1.10). Catalysed by adenosylcobinamide-phosphate synthase: cobD.
5) Adenosyl cobinamide phosphate => Adenosine-GDP-cobinamide. Adenosyl cobinamide phosphate + GTP <=> Adenosine-GDP-cobinamide + Diphosphate (R05222, EC 2.7.7.62). Catalysed by adenosylcobinamide kinase / adenosylcobinamide-phosphate guanylyltransferase: GBA63_09280.
6) New starting compound: Dimethylbenzimidazole => N1-(5-Phospho-alpha-D-ribosyl)-5,6-dimethylbenzimidazole. Nicotinate D-ribonucleotide + Dimethylbenzimidazole <=> Nicotinate + N1-(5-Phospho-alpha-D-ribosyl)-5,6-dimethylbenzimidazole + H+ (R04148, EC 2.4.2.21). Catalysed by nicotinate-nucleotide--dimethylbenzimidazole phosphoribosyltransferase: cobT (GBA63_05970).
7) N1-(5-Phospho-alpha-D-ribosyl)-5,6-dimethylbenzimidazole => alpha-Ribazole. Reaction R04594. No gene is listed for this step.
8) Adenosine-GDP-cobinamide + alpha-Ribazole => Cobamide coenzyme. Cobamide coenzyme + GMP <=> Adenosine-GDP-cobinamide + alpha-Ribazole (R05223, EC 2.7.8.26). Catalysed by adenosylcobinamide-GDP ribazoletransferase: GBA63_09285.

## Riboflavin biosynthesis, plants and bacteria, GTP => riboflavin/FMN/FAD (module M00125, partly present)
1) GTP => 2,5-Diamino-6-(5-phospho-D-ribosylamino)pyrimidin-4(3H)-one. GTP + 4 H2O <=> Formate + 2,5-Diamino-6-(5-phospho-D-ribosylamino)pyrimidin-4(3H)-one + 2 Orthophosphate (R00425, EC 3.5.4.25). Catalysed by 3,4-dihydroxy 2-butanone 4-phosphate synthase / GTP cyclohydrolase II: GBA63_09920.
2) 2,5-Diamino-6-(5-phospho-D-ribosylamino)pyrimidin-4(3H)-one => 5-Amino-6-(5'-phosphoribosylamino)uracil. 2,5-Diamino-6-(5-phospho-D-ribosylamino)pyrimidin-4(3H)-one + H2O <=> 5-Amino-6-(5'-phosphoribosylamino)uracil + Ammonia (R03459, EC 3.5.4.26). Catalysed by diaminohydroxyphosphoribosylaminopyrimidine deaminase / 5-amino-6-(5-phosphoribosylamino)uracil reductase: ribD (GBA63_09910).
3) 5-Amino-6-(5'-phosphoribosylamino)uracil => 5-Amino-6-(5'-phospho-D-ribitylamino)uracil. 5-Amino-6-(5'-phospho-D-ribitylamino)uracil + NADP+ <=> 5-Amino-6-(5'-phosphoribosylamino)uracil + NADPH + H+ (R03458, EC 1.1.1.193). Catalysed by diaminohydroxyphosphoribosylaminopyrimidine deaminase / 5-amino-6-(5-phosphoribosylamino)uracil reductase: ribD.
4) 5-Amino-6-(5'-phospho-D-ribitylamino)uracil => 5-Amino-6-(1-D-ribitylamino)uracil. Reaction R07280. No gene is listed for this step.
5) New starting compound: D-Ribulose 5-phosphate => L-3,4-Dihydroxybutan-2-one 4-phosphate. D-Ribulose 5-phosphate <=> L-3,4-Dihydroxybutan-2-one 4-phosphate + Formate (R07281, EC 4.1.99.12). Catalysed by 3,4-dihydroxy 2-butanone 4-phosphate synthase / GTP cyclohydrolase II: GBA63_09920.
6) 5-Amino-6-(1-D-ribitylamino)uracil + L-3,4-Dihydroxybutan-2-one 4-phosphate => 6,7-Dimethyl-8-(D-ribityl)lumazine. 5-Amino-6-(1-D-ribitylamino)uracil + L-3,4-Dihydroxybutan-2-one 4-phosphate <=> 6,7-Dimethyl-8-(D-ribityl)lumazine + 2 H2O + Orthophosphate (R04457, EC 2.5.1.78). Catalysed by 6,7-dimethyl-8-ribityllumazine synthase: GBA63_09925.
7) 6,7-Dimethyl-8-(D-ribityl)lumazine => Riboflavin. 2 6,7-Dimethyl-8-(D-ribityl)lumazine <=> Riboflavin + 5-Amino-6-(1-D-ribitylamino)uracil (R00066, EC 2.5.1.9). Catalysed by riboflavin synthase: GBA63_09915.
8) Riboflavin => FMN. ATP + Riboflavin <=> ADP + FMN (R00549, EC 2.7.1.26). Catalysed by riboflavin kinase / FMN adenylyltransferase: GBA63_10275.
9) FMN => FAD. ATP + FMN <=> Diphosphate + FAD (R00161, EC 2.7.7.2). Catalysed by riboflavin kinase / FMN adenylyltransferase: GBA63_10275.

## Cobalamin biosynthesis, aerobic, uroporphyrinogen III => precorrin 2 => cobyrinate a,c-diamide (module M00925, partly present)
1) Uroporphyrinogen III => Precorrin 2. Reaction R03194 (cobA), as in step 1 of module M00924.
2) Precorrin 2 => Precorrin 3A. S-Adenosyl-L-methionine + Precorrin 2 <=> S-Adenosyl-L-homocysteine + Precorrin 3A + H+ (R03948, EC 2.1.1.130). Catalysed by precorrin-2/cobalt-factor-2 C20-methyltransferase: cobI.
3) Precorrin 3A => Precorrin 3B. Reaction R05217. No gene is listed for this step.
4) Precorrin 3B => Precorrin 4. S-Adenosyl-L-methionine + Precorrin 3B <=> S-Adenosyl-L-homocysteine + Precorrin 4 (R05180, EC 2.1.1.131). Catalysed by cobalt-precorrin 5A hydrolase / cobalt-factor III methyltransferase / precorrin-3B C17-methyltransferase: cobJ.
5) Precorrin 4 => Precorrin 5. S-Adenosyl-L-methionine + Precorrin 4 <=> S-Adenosyl-L-homocysteine + Precorrin 5 (R05181, EC 2.1.1.133). Catalysed by precorrin-4/cobalt-precorrin-4 C11-methyltransferase: cobM.
6) Precorrin 5 => Precorrin 6X. Reaction R05219. No gene is listed for this step.
7) Precorrin 6X => Precorrin 6Y. Reaction R05150. No gene is listed for this step.
8) Precorrin 6Y => Precorrin 8X. 2 S-Adenosyl-L-methionine + Precorrin 6Y <=> 2 S-Adenosyl-L-homocysteine + Precorrin 8X + CO2 (R05149, EC 2.1.1.132). Catalysed by precorrin-6B C5,15-methyltransferase / cobalt-precorrin-6B C5,C15-methyltransferase: cbiE.
9) Precorrin 8X <=> Hydrogenobyrinate (R05177, EC 5.4.99.61). Catalysed by precorrin-8X/cobalt-precorrin-8 methylmutase: GBA63_05960.
10) Hydrogenobyrinate => Hydrogenobyrinate a,c diamide. Hydrogenobyrinate + 2 L-Glutamine + 2 ATP + 2 H2O <=> Hydrogenobyrinate a,c diamide + 2 Orthophosphate + 2 L-Glutamate + 2 ADP (R05224, EC 6.3.5.9). Catalysed by cobyrinic acid a,c-diamide synthase: GBA63_05925.
11) Hydrogenobyrinate a,c diamide => Cob(II)yrinate a,c diamide. Hydrogenobyrinate a,c diamide + Cobalt ion + ATP + H2O <=> Cob(II)yrinate a,c diamide + Orthophosphate + ADP + H+ (R05227, EC 6.6.1.2). Catalysed by cobaltochelatase CobN: cobN (GBA63_05905).

## Siroheme biosynthesis, glutamyl-tRNA => siroheme (module M00846, partly present)
1) L-Glutamyl-tRNA(Glu) => (S)-4-Amino-5-oxopentanoate. L-Glutamyl-tRNA(Glu) + NADPH + H+ <=> (S)-4-Amino-5-oxopentanoate + tRNA(Glu) + NADP+ (R04109, EC 1.2.1.70). Catalysed by glutamyl-tRNA reductase: GBA63_12680.
2) (S)-4-Amino-5-oxopentanoate => 5-Aminolevulinate. 5-Aminolevulinate <=> (S)-4-Amino-5-oxopentanoate (R02272, EC 5.4.3.8). Catalysed by glutamate-1-semialdehyde 2,1-aminomutase: hemL (GBA63_12590), GBA63_16400.
3) 5-Aminolevulinate => Porphobilinogen. 2 5-Aminolevulinate <=> Porphobilinogen + 2 H2O (R00036, EC 4.2.1.24). Catalysed by porphobilinogen synthase: hemB (GBA63_12660).
4) Porphobilinogen => Hydroxymethylbilane. 4 Porphobilinogen + H2O <=> Hydroxymethylbilane + 4 Ammonia (R00084, EC 2.5.1.61). Catalysed by hydroxymethylbilane synthase: hemC (GBA63_12675).
5) Hydroxymethylbilane => Uroporphyrinogen III. Hydroxymethylbilane <=> Uroporphyrinogen III + H2O (R03165, EC 4.2.1.75). Catalysed by uroporphyrinogen III methyltransferase / synthase: cobA.
6) Uroporphyrinogen III => Precorrin 2. Reaction R03194 (cobA), as in step 1 of module M00924.
7) Precorrin 2 => Sirohydrochlorin. Reaction R03947 (GBA63_12685), as in step 2 of module M00924.
8) Sirohydrochlorin => Siroheme. Reaction R02864. No gene is listed for this step.

## De novo pyrimidine biosynthesis, glutamine (+ PRPP) => UMP (module M00051, partly present)
1) L-Glutamine => Carbamoyl phosphate. 2 ATP + L-Glutamine + HCO3- + H2O <=> 2 ADP + Orthophosphate + L-Glutamate + Carbamoyl phosphate (R00575, EC 6.3.5.5). Catalysed by carbamoyl-phosphate synthase large subunit: carB (GBA63_10645); carbamoyl-phosphate synthase small subunit: carA (GBA63_10650).
2) Carbamoyl phosphate => N-Carbamoyl-L-aspartate. Carbamoyl phosphate + L-Aspartate <=> Orthophosphate + N-Carbamoyl-L-aspartate (R01397, EC 2.1.3.2). Catalysed by aspartate carbamoyltransferase catalytic subunit: GBA63_10660.
3) N-Carbamoyl-L-aspartate => (S)-Dihydroorotate. (S)-Dihydroorotate + H2O <=> N-Carbamoyl-L-aspartate (R01993, EC 3.5.2.3). Catalysed by dihydroorotase: GBA63_10655.
4) (S)-Dihydroorotate => Orotate. (S)-Dihydroorotate + NAD+ <=> Orotate + H+ + NADH (R01869, EC 1.3.1.14). Catalysed by dihydroorotate dehydrogenase electron transfer subunit: GBA63_10640; dihydroorotate dehydrogenase (NAD+) catalytic subunit: GBA63_10635.
5) Orotate + 5-Phospho-alpha-D-ribose 1-diphosphate => Orotidine 5'-phosphate. Orotidine 5'-phosphate + Diphosphate <=> Orotate + 5-Phospho-alpha-D-ribose 1-diphosphate (R01870, EC 2.4.2.10). Catalysed by orotate phosphoribosyltransferase: pyrE (GBA63_05300).
6) Orotidine 5'-phosphate => UMP. Orotidine 5'-phosphate <=> UMP + CO2 (R00965, EC 4.1.1.23). Catalysed by orotidine-5'-phosphate decarboxylase: pyrF (GBA63_05310).

## Pimeloyl-ACP biosynthesis, BioC-BioH pathway, malonyl-ACP => pimeloyl-ACP (module M00572, partly present)
1) Malonyl-[acyl-carrier protein] => Malonyl-[acp] methyl ester. Reaction R09543. No gene is listed for this step.
2) Malonyl-[acp] methyl ester => 3-Ketoglutaryl-[acp] methyl ester. Malonyl-[acp] methyl ester + Malonyl-[acyl-carrier protein] <=> 3-Ketoglutaryl-[acp] methyl ester + CO2 + Acyl-carrier protein (R10115, EC 2.3.1.179). Catalysed by 3-oxoacyl-[acyl-carrier-protein] synthase II: GBA63_08145, fabF (GBA63_10000).
3) 3-Ketoglutaryl-[acp] methyl ester => 3-Hydroxyglutaryl-[acp] methyl ester. 3-Ketoglutaryl-[acp] methyl ester + NADPH + H+ <=> 3-Hydroxyglutaryl-[acp] methyl ester + NADP+ (R10116, EC 1.1.1.100). Catalysed by 3-oxoacyl-[acyl-carrier protein] reductase: GBA63_02395, GBA63_03885, GBA63_03890, GBA63_04210, GBA63_04495, GBA63_05020, GBA63_06210, GBA63_08650, fabG (GBA63_09990), GBA63_17065, GBA63_17425, GBA63_21405.
4) 3-Hydroxyglutaryl-[acp] methyl ester => Enoylglutaryl-[acp] methyl ester. 3-Hydroxyglutaryl-[acp] methyl ester <=> Enoylglutaryl-[acp] methyl ester + H2O (R10117, EC 4.2.1.59). Catalysed by 3-hydroxyacyl-[acyl-carrier-protein] dehydratase: fabZ (GBA63_09985).
5) Enoylglutaryl-[acp] methyl ester => Glutaryl-[acp] methyl ester. Reaction R10118. No gene is listed for this step.
6) Glutaryl-[acp] methyl ester => 3-Ketopimeloyl-[acp] methyl ester. Glutaryl-[acp] methyl ester + Malonyl-[acyl-carrier protein] <=> 3-Ketopimeloyl-[acp] methyl ester + CO2 + Acyl-carrier protein (R10119, EC 2.3.1.179). Catalysed by 3-oxoacyl-[acyl-carrier-protein] synthase II: GBA63_08145, fabF.
7) 3-Ketopimeloyl-[acp] methyl ester => 3-Hydroxypimeloyl-[acp] methyl ester. 3-Ketopimeloyl-[acp] methyl ester + NADPH + H+ <=> 3-Hydroxypimeloyl-[acp] methyl ester + NADP+ (R10120, EC 1.1.1.100). Catalysed by 3-oxoacyl-[acyl-carrier protein] reductase: GBA63_02395, GBA63_03885, GBA63_03890, GBA63_04210, GBA63_04495, GBA63_05020, GBA63_06210, GBA63_08650, fabG, GBA63_17065, GBA63_17425, GBA63_21405.
8) 3-Hydroxypimeloyl-[acp] methyl ester => Enoylpimeloyl-[acp] methyl ester. 3-Hydroxypimeloyl-[acp] methyl ester <=> Enoylpimeloyl-[acp] methyl ester + H2O (R10121, EC 4.2.1.59). Catalysed by 3-hydroxyacyl-[acyl-carrier-protein] dehydratase: fabZ.
9) Enoylpimeloyl-[acp] methyl ester => Pimeloyl-[acyl-carrier protein] methyl ester. Reaction R10122. No gene is listed for this step.
10) Pimeloyl-[acyl-carrier protein] methyl ester => Pimeloyl-[acyl-carrier protein]. Reaction R09725. No gene is listed for this step.

## F420 biosynthesis, archaea (module M00378, partly present)
1) 5-Amino-6-(1-D-ribitylamino)uracil => 5-Amino-5-(4-hydroxybenzyl)-6-(D-ribitylimino)-5,6-dihydrouracil. Reaction R12161. No gene is listed for this step.
2) 5-Amino-5-(4-hydroxybenzyl)-6-(D-ribitylimino)-5,6-dihydrouracil => 7,8-Didemethyl-8-hydroxy-5-deazariboflavin. Reaction R12162. No gene is listed for this step.
3) New starting compound: (2S)-2-Phospholactate => (2S)-Lactyl-2-diphospho-5'-guanosine. (2S)-2-Phospholactate + GTP <=> (2S)-Lactyl-2-diphospho-5'-guanosine + Diphosphate (R09397, EC 2.7.7.68). Catalysed by 2-phospho-L-lactate/phosphoenolpyruvate guanylyltransferase: cofC (GBA63_07055).
4) (2S)-Lactyl-2-diphospho-5'-guanosine + 7,8-Didemethyl-8-hydroxy-5-deazariboflavin => Coenzyme F420-0. Reaction R09398. No gene is listed for this step.
5) Coenzyme F420-0 => Coenzyme F420-1. Coenzyme F420-0 + GTP + L-Glutamate <=> Coenzyme F420-1 + GDP + Orthophosphate (R09399, EC 6.3.2.31). Catalysed by coenzyme F420-0:L-glutamate ligase / coenzyme F420-1:gamma-L-glutamate ligase: cofE (GBA63_07060).
6) Coenzyme F420-1 => Coenzyme F420. Coenzyme F420-1 + GTP + L-Glutamate <=> Coenzyme F420 + GDP + Orthophosphate (R09400, EC 6.3.2.34). Catalysed by coenzyme F420-0:L-glutamate ligase / coenzyme F420-1:gamma-L-glutamate ligase: cofE.

## Thiamine biosynthesis, archaea, AIR (+ NAD+) => TMP/TPP (module M00896, partly present)
1) Glycine + NAD+ => ADP-5-ethyl-4-methylthiazole-2-carboxylate. Reaction R12026. No gene is listed for this step.
2) ADP-5-ethyl-4-methylthiazole-2-carboxylate => 2-(2-Carboxy-4-methylthiazol-5-yl)ethyl phosphate. Reaction R10711. No gene is listed for this step.
3) New starting compound: Aminoimidazole ribotide => 4-Amino-2-methyl-5-(phosphooxymethyl)pyrimidine. Reaction R03472. No gene is listed for this step.
4) 4-Amino-2-methyl-5-(phosphooxymethyl)pyrimidine => 4-Amino-5-hydroxymethyl-2-methylpyrimidine diphosphate. ATP + 4-Amino-2-methyl-5-(phosphooxymethyl)pyrimidine <=> ADP + 4-Amino-5-hydroxymethyl-2-methylpyrimidine diphosphate (R04509, EC 2.7.4.7). Catalysed by hydroxymethylpyrimidine/phosphomethylpyrimidine kinase: thiD (GBA63_02400).
5) 4-Amino-5-hydroxymethyl-2-methylpyrimidine diphosphate + 2-(2-Carboxy-4-methylthiazol-5-yl)ethyl phosphate => Thiamin monophosphate. 4-Amino-5-hydroxymethyl-2-methylpyrimidine diphosphate + 2-(2-Carboxy-4-methylthiazol-5-yl)ethyl phosphate <=> Thiamin monophosphate + Diphosphate + CO2 (R10712, EC 2.5.1.3). Catalysed by thiamine-phosphate pyrophosphorylase: thiE (GBA63_02420).
6) Thiamin monophosphate => Thiamin diphosphate. ATP + Thiamin monophosphate <=> ADP + Thiamin diphosphate (R00617, EC 2.7.4.16). Catalysed by thiamine-monophosphate kinase: thiL (GBA63_02435).

## Further reactions
  L-Glutamate => L-Glutamyl-tRNA(Glu). tRNA(Glu) + L-Glutamate + ATP <=> L-Glutamyl-tRNA(Glu) + Diphosphate + AMP (R05578, EC 6.1.1.17). Catalysed by glutamyl-tRNA synthetase: GBA63_14310, GBA63_21250.
  2-Methoxy-6-all-trans-polyprenyl-1,4-benzoquinol => 5-Methoxy-2-methyl-3-(all-trans-polyprenyl)benzene-1,4-diol. S-Adenosyl-L-methionine + 2-Methoxy-6-all-trans-polyprenyl-1,4-benzoquinol <=> S-Adenosyl-L-homocysteine + 5-Methoxy-2-methyl-3-(all-trans-polyprenyl)benzene-1,4-diol (R09737, EC 2.1.1.201). Catalysed by demethylmenaquinone methyltransferase / 2-methoxy-6-polyprenyl-1,4-benzoquinol methylase: GBA63_12580.
  Nicotinate D-ribonucleotide => Deamino-NAD+. ATP + Nicotinate D-ribonucleotide <=> Diphosphate + Deamino-NAD+ (R03005, EC 2.7.7.18). Catalysed by nicotinate-nucleotide adenylyltransferase: GBA63_10970.
  Deamino-NAD+ => NAD+. ATP + Deamino-NAD+ + L-Glutamine + H2O <=> AMP + Diphosphate + NAD+ + L-Glutamate (R00257, EC 6.3.5.1). Catalysed by NAD+ synthase (glutamine-hydrolysing): GBA63_02635.
  D-Fructose 6-phosphate => D-Mannose 6-phosphate. D-Mannose 6-phosphate <=> D-Fructose 6-phosphate (R00772, EC 5.3.1.8). Catalysed by mannose-6-phosphate isomerase: GBA63_14750, GBA63_21230.
  D-Mannose 1-phosphate => GDP-mannose. GTP + D-Mannose 1-phosphate <=> Diphosphate + GDP-mannose (R00885, EC 2.7.7.13). Catalysed by mannose-1-phosphate guanylyltransferase: GBA63_02310, GBA63_11475.
  7,8-Dihydroneopterin => 6-(Hydroxymethyl)-7,8-dihydropterin. 7,8-Dihydroneopterin <=> Glycolaldehyde + 6-(Hydroxymethyl)-7,8-dihydropterin (R03504, EC 4.1.2.25). Catalysed by 7,8-dihydroneopterin aldolase/epimerase/oxygenase: folB (GBA63_05530).
  6-(Hydroxymethyl)-7,8-dihydropterin => Dihydropteroate. 6-(Hydroxymethyl)-7,8-dihydropterin + 4-Aminobenzoate <=> Dihydropteroate + H2O (R03066, EC 2.5.1.15). Catalysed by dihydropteroate synthase: folP (GBA63_14375).
  6-Hydroxymethyl-7,8-dihydropterin diphosphate => Dihydropteroate. 6-Hydroxymethyl-7,8-dihydropterin diphosphate + 4-Aminobenzoate <=> Diphosphate + Dihydropteroate (R03067, EC 2.5.1.15). Catalysed by dihydropteroate synthase: folP.
  Dihydropteroate => Dihydrofolate. ATP + Dihydropteroate + L-Glutamate <=> ADP + Orthophosphate + Dihydrofolate (R02237, EC 6.3.2.12, 6.3.2.17). Catalysed by dihydrofolate synthase / folylpolyglutamate synthase: GBA63_11035.
  UDP-glucose => UDP-glucuronate. UDP-glucose + H2O + 2 NAD+ <=> UDP-glucuronate + 2 NADH + 2 H+ (R00286, EC 1.1.1.22). Catalysed by UDPglucose 6-dehydrogenase: GBA63_07390.
  L-Gulonate => L-Gulono-1,4-lactone. L-Gulono-1,4-lactone + H2O <=> L-Gulonate (R02933, EC 3.1.1.17). Catalysed by gluconolactonase: GBA63_02210.
  Pyridoxine phosphate => Pyridoxal phosphate. Pyridoxine phosphate + Oxygen <=> Hydrogen peroxide + Pyridoxal phosphate (R00278, EC 1.4.3.5). Catalysed by pyridoxamine 5'-phosphate oxidase: pdxH (GBA63_04725).
  2-Dehydropantoate => (R)-Pantoate. (R)-Pantoate + NADP+ <=> 2-Dehydropantoate + NADPH + H+ (R02472, EC 1.1.1.169). Catalysed by 2-dehydropantoate 2-reductase: GBA63_04630.
  D-4'-Phosphopantothenate => (R)-4'-Phosphopantothenoyl-L-cysteine. CTP + D-4'-Phosphopantothenate + L-Cysteine <=> CMP + Diphosphate + (R)-4'-Phosphopantothenoyl-L-cysteine (R04231, EC 6.3.2.5). Catalysed by phosphopantothenoylcysteine decarboxylase / phosphopantothenate---cysteine ligase: coaBC (GBA63_10560).
  (R)-4'-Phosphopantothenoyl-L-cysteine => Pantetheine 4'-phosphate. (R)-4'-Phosphopantothenoyl-L-cysteine <=> Pantetheine 4'-phosphate + CO2 (R03269, EC 4.1.1.36). Catalysed by phosphopantothenoylcysteine decarboxylase / phosphopantothenate---cysteine ligase: coaBC.
  Thiamin monophosphate => Thiamine. Thiamin monophosphate + H2O <=> Thiamine + Orthophosphate (R02135, EC 3.1.3.1). Catalysed by alkaline phosphatase: GBA63_21895.
  Thiamine => Thiamin diphosphate. ATP + Thiamine <=> AMP + Thiamin diphosphate (R00619, EC 2.7.6.2). Catalysed by thiamine pyrophosphokinase: GBA63_02390.
  6-Amino-6-deoxyfutalosine => Futalosine. 6-Amino-6-deoxyfutalosine + H2O <=> Futalosine + Ammonia (R10695, EC 3.5.4.40). Catalysed by aminodeoxyfutalosine deaminase: GBA63_12570.
  (2R)-O-Phospho-3-sulfolactate => (2R)-3-Sulfolactate. (2R)-O-Phospho-3-sulfolactate + H2O <=> (2R)-3-Sulfolactate + Orthophosphate (R05789, EC 3.1.3.71). Catalysed by 2-phosphosulfolactate phosphatase: GBA63_05005, GBA63_05385.
  L-Valine <=> 3-Methyl-2-oxobutanoic acid. L-Valine + 2-Oxoglutarate <=> 3-Methyl-2-oxobutanoic acid + L-Glutamate (R01214, EC 2.6.1.42). Catalysed by branched-chain amino acid aminotransferase: GBA63_11880, GBA63_17460.
  Pantothenate => D-4'-Phosphopantothenate. ATP + Pantothenate <=> ADP + D-4'-Phosphopantothenate (R03018, EC 2.7.1.33). Catalysed by type I pantothenate kinase: GBA63_00115; type III pantothenate kinase: GBA63_14360.
  Dephospho-CoA => CoA. ATP + Dephospho-CoA <=> ADP + CoA (R00130, EC 2.7.1.24). Catalysed by dephospho-CoA kinase: GBA63_12940.
  Siroheme => 12,18-Didecarboxysiroheme. Siroheme <=> 12,18-Didecarboxysiroheme + 2 CO2 (R12000, EC 4.1.1.111). Catalysed by siroheme decarboxylase: GBA63_01415.
  Dihydrolipoylprotein => Enzyme N6-(dihydrolipoyl)lysine. Dihydrolipoylprotein + Lipoyl-carrier protein E2 <=> Glycine cleavage system H + Enzyme N6-(dihydrolipoyl)lysine (R12432, EC 2.3.1.204). Catalysed by lipoyl-[GcvH]:protein N-lipoyltransferase: GBA63_00350.
  D-Ribose 5-phosphate + D-Glyceraldehyde 3-phosphate + L-Glutamine => Pyridoxal phosphate. D-Ribose 5-phosphate + D-Glyceraldehyde 3-phosphate + L-Glutamine <=> Pyridoxal phosphate + L-Glutamate + 3 H2O + Orthophosphate (R10089, EC 4.3.3.6). Catalysed by pyridoxal 5'-phosphate synthase pdxS subunit: pdxS (GBA63_09655); pyridoxal 5'-phosphate synthase pdxT subunit: pdxT (GBA63_09660).
  7,8-Dihydroneopterin 3'-triphosphate => 7,8-Dihydroneopterin. 7,8-Dihydroneopterin 3'-triphosphate + 3 H2O <=> 7,8-Dihydroneopterin + 3 Orthophosphate (R04620, EC 3.1.3.1). Catalysed by alkaline phosphatase: GBA63_21895; alkaline phosphatase D: GBA63_17860, GBA63_20740.
  Chorismate => 4-Amino-4-deoxychorismate. Chorismate + L-Glutamine <=> 4-Amino-4-deoxychorismate + L-Glutamate (R01716, EC 2.6.1.85). Catalysed by para-aminobenzoate synthetase: pabB (GBA63_19865).
  Phylloquinone => Phylloquinol. Phylloquinone + NADH + H+ <=> Phylloquinol + NAD+ (R03816, EC 1.6.5.2). Catalysed by NAD(P)H dehydrogenase (quinone): wrbA (GBA63_07770).
  GTP => 7,8-Dihydroneopterin 3'-triphosphate. GTP + H2O <=> 7,8-Dihydroneopterin 3'-triphosphate + Formate (R00424, EC 3.5.4.16). Catalysed by GTP cyclohydrolase IA: folE (GBA63_08705).
  7,8-Dihydroneopterin 3'-triphosphate => 6-Pyruvoyltetrahydropterin. 7,8-Dihydroneopterin 3'-triphosphate <=> 6-Pyruvoyltetrahydropterin + Triphosphate (R04286, EC 4.2.3.12). Catalysed by 6-pyruvoyltetrahydropterin/6-carboxytetrahydropterin synthase: GBA63_05545.
  4-Methyl-5-(2-phosphooxyethyl)thiazole + 4-Amino-5-hydroxymethyl-2-methylpyrimidine diphosphate => Thiamin monophosphate. 4-Amino-5-hydroxymethyl-2-methylpyrimidine diphosphate + 4-Methyl-5-(2-phosphooxyethyl)thiazole <=> Diphosphate + Thiamin monophosphate (R03223, EC 2.5.1.3). Catalysed by thiamine-phosphate pyrophosphorylase: thiE.
  Menaquinone => Menaquinol. Menaquinone + H+ + NADH <=> Menaquinol + NAD+ (R02964, EC 1.6.5.2). Catalysed by NAD(P)H dehydrogenase (quinone): wrbA.
  NAD+ => NADP+. ATP + NAD+ <=> ADP + NADP+ (R00104, EC 2.7.1.23). Catalysed by NAD+ kinase: GBA63_10450.
  6-Hydroxymethyl-7,8-dihydropterin diphosphate => N-[(7,8-Dihydropterin-6-yl)methyl]-4-(beta-D-ribofuranosyl)aniline 5'-phosphate. 6-Hydroxymethyl-7,8-dihydropterin diphosphate + 4-(beta-D-Ribofuranosyl)aniline 5'-phosphate <=> N-[(7,8-Dihydropterin-6-yl)methyl]-4-(beta-D-ribofuranosyl)aniline 5'-phosphate + Diphosphate (R10339, EC 2.5.1.105). Catalysed by 7,8-dihydropterin-6-yl-methyl-4-(beta-D-ribofuranosyl)aminobenzene 5'-phosphate synthase: GBA63_05870.
  Tetrahydrofolate <=> THF-L-glutamate. ATP + Tetrahydrofolate + L-Glutamate <=> ADP + Orthophosphate + THF-L-glutamate (R00942, EC 6.3.2.17). Catalysed by dihydrofolate synthase / folylpolyglutamate synthase: GBA63_11035.
  Thiamine => 5-(2-Hydroxyethyl)-4-methylthiazole + 4-Amino-5-hydroxymethyl-2-methylpyrimidine. Thiamine + H2O <=> 4-Amino-5-hydroxymethyl-2-methylpyrimidine + 5-(2-Hydroxyethyl)-4-methylthiazole + H+ (R02133, EC 3.5.99.2). Catalysed by thiaminase (transcriptional activator TenA): GBA63_19440, tenA (GBA63_19560).
  4-Amino-5-hydroxymethyl-2-methylpyrimidine => 4-Amino-2-methyl-5-(phosphooxymethyl)pyrimidine. ATP + 4-Amino-5-hydroxymethyl-2-methylpyrimidine <=> ADP + 4-Amino-2-methyl-5-(phosphooxymethyl)pyrimidine (R03471, EC 2.7.1.49). Catalysed by hydroxymethylpyrimidine/phosphomethylpyrimidine kinase: thiD.
  5-(2-Hydroxyethyl)-4-methylthiazole => 4-Methyl-5-(2-phosphooxyethyl)thiazole. ATP + 5-(2-Hydroxyethyl)-4-methylthiazole <=> ADP + 4-Methyl-5-(2-phosphooxyethyl)thiazole (R04448, EC 2.7.1.50). Catalysed by hydroxyethylthiazole kinase: thiM (GBA63_02405).
  Enzyme N6-(dihydrolipoyl)lysine <=> Enzyme N6-(lipoyl)lysine. Enzyme N6-(dihydrolipoyl)lysine + NAD+ <=> Enzyme N6-(lipoyl)lysine + NADH + H+ (R07618, EC 1.8.1.4). Catalysed by dihydrolipoyl dehydrogenase: GBA63_03320.
  L-Methionine => S-Adenosyl-L-methionine. Orthophosphate + Diphosphate + S-Adenosyl-L-methionine <=> ATP + L-Methionine + H2O (R00177, EC 2.5.1.6). Catalysed by S-adenosylmethionine synthetase: GBA63_10555.
  Nicotinate => Nicotinate D-ribonucleotide. Nicotinate D-ribonucleotide + Diphosphate + ADP + Orthophosphate <=> Nicotinate + 5-Phospho-alpha-D-ribose 1-diphosphate + ATP + H2O + H+ (R01724, EC 6.3.4.21). Catalysed by nicotinate phosphoribosyltransferase: GBA63_09420.
  Cob(I)alamin => Cobamide coenzyme. ATP + Cob(I)alamin <=> Triphosphate + Cobamide coenzyme (R01492, EC 2.5.1.17). Catalysed by cob(I)alamin adenosyltransferase: GBA63_21215; cob(I)alamin adenosyltransferase: cobO.
  L-Cysteine => [Enzyme]-S-sulfanylcysteine. [Enzyme]-cysteine + L-Cysteine <=> [Enzyme]-S-sulfanylcysteine + L-Alanine (R07460, EC 2.8.1.7). Catalysed by cysteine desulfurase: GBA63_09855.
  THF-polyglutamate <=> THF-polyglutamate. ATP + THF-polyglutamate(n) + L-Glutamate <=> ADP + Orthophosphate + THF-polyglutamate(n+1) (R04241, EC 6.3.2.17). Catalysed by dihydrofolate synthase / folylpolyglutamate synthase: GBA63_11035.

## Other genes on the map
  folK (GBA63_14365): 2-amino-4-hydroxy-6-hydroxymethyldihydropteridine diphosphokinase [K00950; EC 2.7.6.3]

## Modules complete in this genome
  Adenine ribonucleotide biosynthesis, IMP => ADP,ATP (M00049)
  Pyrimidine ribonucleotide biosynthesis, UMP => UDP/UTP,CDP/CTP (M00052)
  C1-unit interconversion, prokaryotes (M00140)
  Menaquinone biosynthesis, chorismate (+ polyprenyl-PP) => menaquinol (M00116)
  Lipoic acid biosynthesis, plants and bacteria, octanoyl-ACP => dihydrolipoyl-E2/H (M00881)
  Molybdenum cofactor biosynthesis, GTP => molybdenum cofactor (M00880)
  Pyridoxal phosphate biosynthesis, R5P + glyceraldehyde-3P + glutamine => pyridoxal-P (M00916)
